blankName (saracardoso/Metabolic_Models): Beta oxidation of phytanic acid (peroxisomal)
Organism: Homo sapiens
21 reactions and 24 genes.

- AMP + phytanoyl-CoA + PPi <=> ATP + CoA + phytanic acid in the cytosol. MAR03480 (EC 6.2.1.24), encoded by SLC27A2. PMID 11356164, 11356164.
- AMP + phytanoyl-CoA + PPi <=> ATP + CoA + phytanic acid in the peroxisome. MAR03482 (EC 6.2.1.24), encoded by SLC27A2. PMID 11356164, 11356164, 10198260.
- AKG + O2 + phytanoyl-CoA => 2-hydroxyphytanoyl-CoA + CO2 + succinate in the peroxisome. MAR03484 (EC 1.14.11.18), encoded by PHYH. PMID 8954107, 8954107, 16186124, 11555634.
- 2-hydroxyphytanoyl-CoA => 2(S)-pristanal + formyl-CoA in the peroxisome. MAR03486 (EC 4.1.-.-), encoded by HACL1 or KRTAP11-1. PMID 10468558, 10468558, 9166898.
- 2(S)-pristanal + H2O + NAD+ => (2R,6S,10S)-pristanate + 2 H+ + NADH in the peroxisome. MAR03488 (EC 1.14.11.18), encoded by PHYH. PMID 9662422, 9662422, 11356164, 11356164.
- (2R,6S,10S)-pristanate + ATP + CoA <=> (2S)-pristanoyl-CoA + AMP + PPi in the peroxisome. MAR03489 (EC 6.2.1.3), encoded by ACSL4 or ACSBG1 or ACOT2 or ACSL3 or ACSBG2 or SLC27A2 or ACSL1 or ACSL6 or ACOT4 or ACSL5 or MEIKIN. PMID 11356164, 11356164.
- (2S)-pristanoyl-CoA + O2 => H2O2 + trans-2,3-dehydropristanoyl-CoA in the peroxisome. MAR03498 (EC 1.3.3.6), encoded by ACOX3 or ACOX1. PMID 11356164, 9271077, 11356164, 8387517, 8943006, 15599942.
- H2O + trans-2,3-dehydropristanoyl-CoA => 3-hydroxypristanoyl-CoA in the peroxisome. MAR03501 (EC 4.2.1.17), encoded by HADHA and EHHADH and ECI1 and ECI2. PMID 11060359, 16385454, 8902629, 9089413.
- 3-hydroxypristanoyl-CoA + NAD+ => 3-ketopristanoyl-CoA + H+ + NADH in the peroxisome. MAR03503 (EC 1.1.1.35, 1.1.1.211), encoded by ACAA1 and EHHADH and HSD17B4. PMID 11060359, 16385454, 8902629, 9089413.
- 3-ketopristanoyl-CoA + CoA => 4,8,12-trimethyltridecanoyl-CoA + propanoyl-CoA in the peroxisome. MAR03505 (EC 2.3.1.154), encoded by ACAA1 and MYO5B. PMID 10706581, 16685654.
- 4,8,12-trimethyltridecanoyl-CoA + O2 => (4R,8R,12R)-trimethyl-(2E)-tridecenoyl-CoA + H2O2 in the peroxisome. MAR03506 (EC 1.3.3.6), encoded by ACOX3 or ACOX1. PMID 11356164, 9271077, 11356164, 9271077, 9469587.
- (4R,8R,12R)-trimethyl-(2E)-tridecenoyl-CoA + H2O => 3(R)-hydroxy-(4R,8R,12R)-trimethyl-tridecanoyl-CoA in the peroxisome. MAR03508 (EC 4.2.1.17), encoded by HADHA and EHHADH and ECI1 and ECI2. PMID 11060359, 11060359.
- 3(R)-hydroxy-(4R,8R,12R)-trimethyl-tridecanoyl-CoA + NAD+ => 3-oxo-(4R,8R,12R)-trimethyl-tridecanoyl-CoA + H+ + NADH in the peroxisome. MAR03509 (EC 1.1.1.35, 1.1.1.211), encoded by ACAA1 and EHHADH and HSD17B4. PMID 11060359, 11060359.
- 3-oxo-(4R,8R,12R)-trimethyl-tridecanoyl-CoA + CoA => (2R,6R,10R)-trimethyl-hendecanoyl-CoA + acetyl-CoA in the peroxisome. MAR03510 (EC 2.3.1.16), encoded by ACAA1 and MYO5B. PMID 11060359, 11060359.
- (2R,6R,10R)-trimethyl-hendecanoyl-CoA => (2S,6R,10R)-trimethyl-hendecanoyl-CoA in the peroxisome. MAR03511 (EC 5.1.99.4), encoded by AMACR. PMID 11060359, 11060359.
- (2S,6R,10R)-trimethyl-hendecanoyl-CoA + O2 => (2S,6R,10R)-trimethyl-(2E)-hendecenoyl-CoA + H2O2 in the peroxisome. MAR03512 (EC 1.3.3.6), encoded by ACOX3 or ACOX1. PMID 11356164, 9271077, 11356164, 9271077.
- (2S,6R,10R)-trimethyl-(2E)-hendecenoyl-CoA + H2O => 3(R)-hydroxy-(2S,6R,10)-trimethyl-hendecanoyl-CoA in the peroxisome. MAR03513 (EC 4.2.1.17), encoded by HADHA and EHHADH and ECI1 and ECI2. PMID 11060359, 11060359.
- 3(R)-hydroxy-(2S,6R,10)-trimethyl-hendecanoyl-CoA + NAD+ => 3-oxo-(2S,6R,10R)-trimethyl-hendecanoyl-CoA + H+ + NADH in the peroxisome. MAR03514 (EC 1.1.1.35, 1.1.1.211), encoded by ACAA1 and EHHADH and HSD17B4. PMID 11060359, 11060359.
- 3-oxo-(2S,6R,10R)-trimethyl-hendecanoyl-CoA + CoA => 4(R),8-dimethyl-nonanoyl-CoA + propanoyl-CoA in the peroxisome. MAR03515 (EC 2.3.1.154), encoded by ACAA1 and MYO5B. PMID 11060359, 11060359.
- (2R)-pristanoyl-CoA => (2S)-pristanoyl-CoA in the peroxisome. MAR03491 (EC 5.1.99.4), encoded by AMACR. PMID 11060344, 11060359, 7649182. Closed in the default model.
- (2R)-pristanoyl-CoA + AMP + PPi => ATP + CoA + pristanic acid in the peroxisome. MAR03493 (EC 6.2.1.-), encoded by SLC27A2. PMID 11356164, 11356164, 10198260. Closed in the default model.

Genes: SLC27A2, PHYH, HACL1, KRTAP11-1, ACSL4, ACSBG1, ACOT2, ACSL3, ACSBG2, ACSL1, ACSL6, ACOT4, ACSL5, MEIKIN, AMACR, ACOX3, ACOX1, HADHA, EHHADH, ECI1, ECI2, ACAA1, HSD17B4, MYO5B